A KEGG organism pathway
Organism: Allomeiothermus silvanus (Prokaryotes > Bacteria > Deinococcota > Allomeiothermus) (part 5 of 7)
Projected from a reference pathway through KEGG orthologs, so not all of it need apply to this organism.

## Further reactions
- (R)-(Homo)3-citrate <=> (-)-threo-Iso(homo)3-citrate (R10394, EC 4.2.1.114). Catalysed by methanogen homoaconitase large subunit: Mesil_0442; methanogen homoaconitase small subunit: Mesil_0441.
- (R)-3-Hydroxybutanoyl-CoA <=> Crotonoyl-CoA. (R)-3-Hydroxybutanoyl-CoA <=> Crotonoyl-CoA + H2O (R03027, EC 4.2.1.55). Catalysed by 3-hydroxybutyryl-CoA dehydratase: Mesil_2329.
- (2S)-Ethylmalonyl-CoA <=> (2R)-Ethylmalonyl-CoA (R09979, EC 5.1.99.1). Catalysed by methylmalonyl-CoA/ethylmalonyl-CoA epimerase: Mesil_0680.
- 2-Oxoglutarate <=> L-Glutamate. L-Glutamate + NADP+ + H2O <=> 2-Oxoglutarate + Ammonia + NADPH + H+ (R00248, EC 1.4.1.13, 1.4.1.3). Catalysed by glutamate dehydrogenase (NAD(P)+): Mesil_1504, Mesil_1505; glutamate synthase (NADPH) large chain: Mesil_1703.
- 5'-Methylthioadenosine <=> S-Methyl-5-thio-D-ribose 1-phosphate. 5'-Methylthioadenosine + Orthophosphate <=> Adenine + S-Methyl-5-thio-D-ribose 1-phosphate (R01402, EC 2.4.2.28). Catalysed by purine-nucleoside/S-methyl-5'-thioadenosine phosphorylase / adenosine deaminase: Mesil_0596.
- S-Methyl-5-thio-D-ribose 1-phosphate <=> S-Methyl-5-thio-D-ribulose 1-phosphate (R04420, EC 5.3.1.23). Catalysed by methylthioribose-1-phosphate isomerase: Mesil_1647.
- trans-Anhydromevalonate 5-phosphate <=> Isopentenyl phosphate. trans-Anhydromevalonate 5-phosphate <=> Isopentenyl phosphate + CO2 (R12895, EC 4.1.1.126). Catalysed by flavin prenyltransferase: Mesil_0881.
- Glutaryl-CoA <=> Crotonoyl-CoA. Glutaryl-CoA + Electron-transferring flavoprotein <=> Crotonoyl-CoA + Reduced electron-transferring flavoprotein + CO2 (R02488, EC 1.3.8.6). Catalysed by glutaryl-CoA dehydrogenase: Mesil_2522.
- (1R,6R)-6-Hydroxy-2-succinylcyclohexa-2,4-diene-1-carboxylate <=> 2-Succinylbenzoate. 2-Succinylbenzoate + H2O <=> (1R,6R)-6-Hydroxy-2-succinylcyclohexa-2,4-diene-1-carboxylate (R04031, EC 4.2.1.113). Catalysed by o-succinylbenzoate synthase: Mesil_1827.
- 1,4-Dihydroxy-2-naphthoyl-CoA <=> 1,4-Dihydroxy-2-naphthoate. 1,4-Dihydroxy-2-naphthoyl-CoA + H2O <=> 1,4-Dihydroxy-2-naphthoate + CoA (R07262, EC 3.1.2.28). Catalysed by 1,4-dihydroxy-2-naphthoyl-CoA hydrolase: Mesil_1614.
- Delta1-Piperideine-2-carboxylate <=> L-Pipecolate. L-Pipecolate + NADP+ <=> Delta1-Piperideine-2-carboxylate + NADPH + H+ (R02203, EC 1.5.1.1). Catalysed by 1-piperideine-2-carboxylate/1-pyrroline-2-carboxylate reductase [NAD(P)H]: Mesil_1519.
- L-2-Aminoadipate <=> 2-Oxoadipate. L-2-Aminoadipate + 2-Oxoglutarate <=> 2-Oxoadipate + L-Glutamate (R01939, EC 2.6.1.39). Catalysed by 2-aminoadipate transaminase: Mesil_0712, Mesil_2567.
- UDP-N-acetyl-alpha-D-glucosamine <=> UDP-3-O-(3-hydroxytetradecanoyl)-N-acetylglucosamine. (3R)-3-Hydroxytetradecanoyl-[acyl-carrier protein] + UDP-N-acetyl-alpha-D-glucosamine <=> Acyl-carrier protein + UDP-3-O-(3-hydroxytetradecanoyl)-N-acetylglucosamine (R04567, EC 2.3.1.129). Catalysed by UDP-N-acetylglucosamine acyltransferase: Mesil_0866.
- UDP-3-O-(3-hydroxytetradecanoyl)-N-acetylglucosamine <=> UDP-3-O-(3-hydroxytetradecanoyl)-D-glucosamine. UDP-3-O-(3-hydroxytetradecanoyl)-N-acetylglucosamine + H2O <=> UDP-3-O-(3-hydroxytetradecanoyl)-D-glucosamine + Acetate (R04587, EC 3.5.1.108). Catalysed by UDP-3-O-[3-hydroxymyristoyl] N-acetylglucosamine deacetylase: Mesil_0863.
- UDP-3-O-(3-hydroxytetradecanoyl)-D-glucosamine <=> UDP-2,3-bis(3-hydroxytetradecanoyl)glucosamine. UDP-3-O-(3-hydroxytetradecanoyl)-D-glucosamine + (3R)-3-Hydroxytetradecanoyl-[acyl-carrier protein] <=> UDP-2,3-bis(3-hydroxytetradecanoyl)glucosamine + Acyl-carrier protein (R04550, EC 2.3.1.191). Catalysed by UDP-3-O-[3-hydroxymyristoyl] glucosamine N-acyltransferase: Mesil_0862.
- D-Ribulose 1,5-bisphosphate <=> 2-Phosphoglycolate + 3-Phospho-D-glycerate. D-Ribulose 1,5-bisphosphate + Oxygen <=> 3-Phospho-D-glycerate + 2-Phosphoglycolate (R03140, EC 4.1.1.39). Catalysed by ribulose-bisphosphate carboxylase large chain: Mesil_3255; ribulose-bisphosphate carboxylase small chain: Mesil_3254.
- Glycolate + Oxygen <=> Glyoxylate + Hydrogen peroxide (R00475, EC 1.1.3.15). Catalysed by glycolate dehydrogenase FAD-linked subunit: Mesil_1429, Mesil_2133; glycolate dehydrogenase FAD-binding subunit: Mesil_1428, Mesil_3027; glycolate dehydrogenase iron-sulfur subunit: Mesil_1427.
- Glyoxylate + L-Glutamate <=> 2-Oxoglutarate + Glycine. Glycine + 2-Oxoglutarate <=> Glyoxylate + L-Glutamate (R00372, EC 2.6.1.44, 2.6.1.-). Catalysed by alanine-glyoxylate transaminase / serine-glyoxylate transaminase / serine-pyruvate transaminase: Mesil_0977; 2-aminoadipate transaminase: Mesil_0712, Mesil_2567.
- Glyoxylate <=> Glycine. L-Alanine + Glyoxylate <=> Pyruvate + Glycine (R00369, EC 2.6.1.44, 2.6.1.-). Catalysed by alanine-glyoxylate transaminase / serine-glyoxylate transaminase / serine-pyruvate transaminase: Mesil_0977; 2-aminoadipate transaminase: Mesil_0712, Mesil_2567.
- Uridine <=> alpha-D-Ribose 1-phosphate. Uridine + Orthophosphate <=> Uracil + alpha-D-Ribose 1-phosphate (R01876, EC 2.4.2.3). Catalysed by uridine phosphorylase: Mesil_3063.
- D-Ribulose 1-phosphate <=> Glycerone phosphate. D-Ribulose 1-phosphate <=> Glycerone phosphate + Glycolaldehyde (R12696, EC 4.1.2.17). Catalysed by L-fuculose-phosphate aldolase: Mesil_0823.
- 1-Deoxy-D-xylulose 5-phosphate + Iminoglycine + Thiocarboxy-[sulfur-carrier protein] <=> 2-[(2R,5Z)-2-Carboxy-4-methylthiazol-5(2H)-ylidene]ethyl phosphate. 1-Deoxy-D-xylulose 5-phosphate + Iminoglycine + Thiocarboxy-[sulfur-carrier protein] <=> 2-[(2R,5Z)-2-Carboxy-4-methylthiazol-5(2H)-ylidene]ethyl phosphate + Sulfur-carrier protein + 2 H2O (R10247, EC 2.8.1.10). Catalysed by thiazole synthase: Mesil_0368.
- Demethylmenaquinol <=> Menaquinol. Demethylmenaquinol + S-Adenosyl-L-methionine <=> Menaquinol + S-Adenosyl-L-homocysteine (R09736, EC 2.1.1.163). Catalysed by demethylmenaquinone methyltransferase / 2-methoxy-6-polyprenyl-1,4-benzoquinol methylase: Mesil_0637.
- 4-Hydroxybenzoate + all-trans-Polyprenyl diphosphate <=> 4-Hydroxy-3-polyprenylbenzoate. all-trans-Polyprenyl diphosphate + 4-Hydroxybenzoate <=> 4-Hydroxy-3-polyprenylbenzoate + Diphosphate (R05000, EC 2.5.1.39). Catalysed by 4-hydroxybenzoate polyprenyltransferase: Mesil_2388.
- 4-Hydroxy-3-polyprenylbenzoate <=> 2-Polyprenylphenol. 2-Polyprenylphenol + CO2 <=> 4-Hydroxy-3-polyprenylbenzoate (R04985, EC 4.1.1.98). Catalysed by 4-hydroxy-3-polyprenylbenzoate decarboxylase: Mesil_0356; flavin prenyltransferase: Mesil_0881.
- 2-Methoxy-6-all-trans-polyprenyl-1,4-benzoquinol <=> 5-Methoxy-2-methyl-3-(all-trans-polyprenyl)benzene-1,4-diol. S-Adenosyl-L-methionine + 2-Methoxy-6-all-trans-polyprenyl-1,4-benzoquinol <=> S-Adenosyl-L-homocysteine + 5-Methoxy-2-methyl-3-(all-trans-polyprenyl)benzene-1,4-diol (R09737, EC 2.1.1.201). Catalysed by demethylmenaquinone methyltransferase / 2-methoxy-6-polyprenyl-1,4-benzoquinol methylase: Mesil_0637.
- Xylitol <=> D-Xylulose. Xylitol + NAD+ <=> D-Xylulose + NADH + H+ (R01896, EC 1.1.1.14). Catalysed by L-iditol 2-dehydrogenase: Mesil_0902, Mesil_3054.
- D-Xylulose <=> D-Xylulose 5-phosphate. ATP + D-Xylulose <=> ADP + D-Xylulose 5-phosphate (R01639, EC 2.7.1.17). Catalysed by xylulokinase: Mesil_0697, Mesil_3051, Mesil_3052, Mesil_3065.
- trans-Cinnamate <=> cis-3-(3-Carboxyethenyl)-3,5-cyclohexadiene-1,2-diol. trans-Cinnamate + Oxygen + NADH + H+ <=> cis-3-(3-Carboxyethenyl)-3,5-cyclohexadiene-1,2-diol + NAD+ (R06783, EC 1.14.12.19). Catalysed by 3-phenylpropionate/trans-cinnamate dioxygenase ferredoxin reductase component: Mesil_2861; 3-phenylpropionate/trans-cinnamate dioxygenase ferredoxin component: Mesil_1004.
- (GlcA)1 (GlcNAc)1 (S)1 <=> (GlcA)1 (GlcNAc)1. G09660 + H2O <=> G02632 + Sulfate (R07819, EC 3.1.6.14). Catalysed by N-acetylglucosamine-6-sulfatase: Mesil_1248.
- Oxaloacetate <=> L-Aspartate. L-Aspartate + 2-Oxoglutarate <=> Oxaloacetate + L-Glutamate (R00355, EC 2.6.1.1). Catalysed by aspartate aminotransferase: Mesil_3018.
- Anthraniloyl-CoA <=> 2-Methylquinolin-4-ol. Anthraniloyl-CoA + 2 Malonyl-CoA <=> 2-Methylquinolin-4-ol + 3 CO2 + 3 CoA (R12049, EC 2.3.1.-). Catalysed by acyl carrier protein: Mesil_2564.
- Indoleglycerol phosphate <=> Indole. Indoleglycerol phosphate <=> Indole + D-Glyceraldehyde 3-phosphate (R02340, EC 4.2.1.20). Catalysed by tryptophan synthase alpha chain: Mesil_1839; tryptophan synthase beta chain: Mesil_1838.
- Acetate <=> Acetyl phosphate. ATP + Acetate <=> ADP + Acetyl phosphate (R00315, EC 2.7.2.1). Catalysed by acetate kinase: Mesil_1981.
- Acetate <=> Acetyl-CoA. ATP + Acetate + CoA <=> AMP + Diphosphate + Acetyl-CoA (R00235, EC 6.2.1.1). Catalysed by acetyl-CoA synthetase: Mesil_1441, Mesil_1587, Mesil_1588.
- 5,10-Methylenetetrahydrofolate <=> 5-Methyltetrahydrofolate. 5-Methyltetrahydrofolate + NAD+ <=> 5,10-Methylenetetrahydrofolate + NADH + H+ (R07168, EC 1.5.1.54). Catalysed by methylenetetrahydrofolate reductase (NADH): Mesil_0674.
- Pyridoxine phosphate <=> Pyridoxal phosphate. Pyridoxine phosphate + Oxygen <=> Hydrogen peroxide + Pyridoxal phosphate (R00278, EC 1.4.3.5). Catalysed by pyridoxamine 5'-phosphate oxidase: Mesil_2817.
- Thiamin monophosphate <=> Thiamine. Thiamin monophosphate + H2O <=> Thiamine + Orthophosphate (R02135, EC 3.1.3.1). Catalysed by alkaline phosphatase: Mesil_3156, Mesil_3306.
- Thiamine <=> Thiamin diphosphate. ATP + Thiamine <=> AMP + Thiamin diphosphate (R00619, EC 2.7.6.2). Catalysed by thiamine pyrophosphokinase: Mesil_0929.
- L-Tryptophan <=> Tryptamine. L-Tryptophan <=> Tryptamine + CO2 (R00685, EC 4.1.1.105, 4.1.1.28). Catalysed by aromatic-L-amino-acid/L-tryptophan decarboxylase: Mesil_1832.
- L-Threonine <=> 2-Oxobutanoate. L-Threonine <=> 2-Oxobutanoate + Ammonia (R00996, EC 4.3.1.19). Catalysed by threonine dehydratase: Mesil_0069.
- (Gal)1 (GlcNAc)2 (S)2 <=> (Gal)1 (GlcNAc)2 (S)1. G13073 + H2O <=> G13074 + Sulfate (R07808, EC 3.1.6.14). Catalysed by N-acetylglucosamine-6-sulfatase: Mesil_1248.
- S-Ribosyl-L-homocysteine <=> L-Homocysteine. S-Ribosyl-L-homocysteine <=> (S)-4,5-Dihydroxypentane-2,3-dione + L-Homocysteine (R01291, EC 4.4.1.21). Catalysed by S-ribosylhomocysteine lyase: Mesil_0767.
- L-Tyrosine <=> Tyramine. L-Tyrosine <=> Tyramine + CO2 (R00736, EC 4.1.1.28). Catalysed by aromatic-L-amino-acid/L-tryptophan decarboxylase: Mesil_1832.
- Ammonia <=> L-Glutamine. ATP + L-Glutamate + Ammonia <=> ADP + Orthophosphate + L-Glutamine (R00253, EC 6.3.1.2). Catalysed by glutamine synthetase: Mesil_2490, Mesil_3062, Mesil_3286, Mesil_3298.
- (2R)-O-Phospho-3-sulfolactate <=> (2R)-3-Sulfolactate. (2R)-O-Phospho-3-sulfolactate + H2O <=> (2R)-3-Sulfolactate + Orthophosphate (R05789, EC 3.1.3.71). Catalysed by 2-phosphosulfolactate phosphatase: Mesil_2076, Mesil_3249.
- (2R)-3-Sulfolactate <=> 3-Sulfopyruvate. (2R)-3-Sulfolactate + NAD+ <=> 3-Sulfopyruvate + NADH + H+ (R07136, EC 1.1.1.37). Catalysed by malate dehydrogenase: Mesil_1713.
- L-Arginine <=> L-Ornithine + Urea. L-Arginine + H2O <=> L-Ornithine + Urea (R00551, EC 3.5.3.1). Catalysed by arginase: Mesil_0745, Mesil_2557.
- Sedoheptulose 7-phosphate <=> D-glycero-beta-D-manno-Heptose 7-phosphate (R05645, EC 5.3.1.28). Catalysed by D-sedoheptulose 7-phosphate isomerase: Mesil_0237.
- 3-Oxopropanoate <=> Acetyl-CoA. 3-Oxopropanoate + CoA + NAD+ <=> Acetyl-CoA + CO2 + NADH + H+ (R00705, EC 1.2.1.18, 1.2.1.27). Catalysed by malonate-semialdehyde dehydrogenase (acetylating) / methylmalonate-semialdehyde dehydrogenase: Mesil_1872.
- 3-Oxopropanoate <=> Acetyl-CoA. 3-Oxopropanoate + CoA + NADP+ <=> Acetyl-CoA + CO2 + NADPH + H+ (R00706, EC 1.2.1.18). Catalysed by malonate-semialdehyde dehydrogenase (acetylating) / methylmalonate-semialdehyde dehydrogenase: Mesil_1872.
- Reduced FMN <=> FMN. Reduced FMN + NAD+ <=> FMN + NADH + H+ (R05705, EC 1.5.1.36). Catalysed by flavin reductase (NADH): Mesil_2313.
- Acetoacetate <=> (R)-3-Hydroxybutanoate. (R)-3-Hydroxybutanoate + NAD+ <=> Acetoacetate + NADH + H+ (R01361, EC 1.1.1.30). Catalysed by 3-hydroxybutyrate dehydrogenase: Mesil_2335.
- D-Glucose 1-phosphate <=> CDP-glucose. CTP + D-Glucose 1-phosphate <=> Diphosphate + CDP-glucose (R00956, EC 2.7.7.33). Catalysed by glucose-1-phosphate cytidylyltransferase: Mesil_2945.
- 1D-myo-Inositol 3-phosphate <=> myo-Inositol. 1D-myo-Inositol 3-phosphate + H2O <=> myo-Inositol + Orthophosphate (R01187, EC 3.1.3.25). Catalysed by myo-inositol-1(or 4)-monophosphatase: Mesil_1534.
- gamma-L-Glutamylputrescine <=> gamma-Glutamyl-gamma-aminobutyraldehyde. gamma-L-Glutamylputrescine + H2O + Oxygen <=> gamma-Glutamyl-gamma-aminobutyraldehyde + Ammonia + Hydrogen peroxide (R07415, EC 1.4.3.-). Catalysed by gamma-glutamylputrescine oxidase: Mesil_1969.
- D-arabino-Hex-3-ulose 6-phosphate <=> D-Fructose 6-phosphate (R05339, EC 5.3.1.27). Catalysed by 6-phospho-3-hexuloisomerase: Mesil_3056.
- 5-Hydroxy-L-tryptophan <=> Serotonin. 5-Hydroxy-L-tryptophan <=> Serotonin + CO2 (R02701, EC 4.1.1.28). Catalysed by aromatic-L-amino-acid/L-tryptophan decarboxylase: Mesil_1832.
- 3,4-Dihydroxy-L-phenylalanine <=> Dopamine. 3,4-Dihydroxy-L-phenylalanine <=> Dopamine + CO2 (R02080, EC 4.1.1.28). Catalysed by aromatic-L-amino-acid/L-tryptophan decarboxylase: Mesil_1832.
- 2-Oxo-2,3-dihydrofuran-5-acetate <=> 3-Oxoadipate. 2-Oxo-2,3-dihydrofuran-5-acetate + H2O <=> 3-Oxoadipate (R02991, EC 3.1.1.24). Catalysed by 3-oxoadipate enol-lactonase: Mesil_2328.
- 1-Acyl-sn-glycerol 3-phosphate <=> Phosphatidate. Phosphatidate + CoA <=> 1-Acyl-sn-glycerol 3-phosphate + Acyl-CoA (R02241, EC 2.3.1.51). Catalysed by 1-acyl-sn-glycerol-3-phosphate acyltransferase: Mesil_0432.
- (S)-1-Pyrroline-5-carboxylate <=> L-Proline. L-Proline + NAD+ <=> (S)-1-Pyrroline-5-carboxylate + NADH + H+ (R01248, EC 1.5.1.2). Catalysed by pyrroline-5-carboxylate reductase: Mesil_1809.
- delta-Carotene <=> alpha-Carotene (R06962, EC 5.5.1.19). Catalysed by lycopene beta-cyclase: Mesil_1488.
- 1,6-Anhydro-N-acetyl-beta-muramate <=> N-Acetylmuramic acid 6-phosphate. ATP + 1,6-Anhydro-N-acetyl-beta-muramate + H2O <=> ADP + N-Acetylmuramic acid 6-phosphate (R12755, EC 2.7.1.170). Catalysed by anhydro-N-acetylmuramic acid kinase: Mesil_2585.
- alpha-D-Glucose 6-phosphate <=> D-Glucose 1-phosphate. D-Glucose 1-phosphate <=> alpha-D-Glucose 6-phosphate (R00959, EC 5.4.2.2). Catalysed by phosphoglucomutase: Mesil_0294.
- Phosphatidate <=> CDP-diacylglycerol. CTP + Phosphatidate <=> Diphosphate + CDP-diacylglycerol (R01799, EC 2.7.7.41). Catalysed by phosphatidate cytidylyltransferase: Mesil_1962.
- L-Arogenate <=> L-Phenylalanine. L-Arogenate <=> L-Phenylalanine + H2O + CO2 (R00691, EC 4.2.1.51). Catalysed by prephenate dehydratase: Mesil_2091.
- O-Acetyl-L-serine + Hydrogen sulfide <=> L-Cysteine. O-Acetyl-L-serine + Hydrogen sulfide <=> L-Cysteine + Acetate (R00897, EC 2.5.1.47). Catalysed by cysteine synthase: Mesil_1087.
- UDP-N-acetyl-alpha-D-glucosamine <=> UDP-N-acetyl-D-mannosamine (R00420, EC 5.1.3.14). Catalysed by UDP-N-acetylglucosamine 2-epimerase (non-hydrolysing): Mesil_2517.
- UDP-alpha-D-galactose <=> UDP-alpha-D-galactofuranose (R00505, EC 5.4.99.9). Catalysed by UDP-galactopyranose mutase: Mesil_1305, Mesil_2744.
- Hexadecanoic acid <=> Palmitoyl-CoA. ATP + Hexadecanoic acid + CoA <=> AMP + Palmitoyl-CoA + Diphosphate (R01280, EC 6.2.1.3). Catalysed by long-chain-fatty-acid---CoA ligase: Mesil_1543, Mesil_1593, Mesil_2441.
- Ubiquinone + NADH + H+ => Ubiquinol + NAD+. Ubiquinone + NADH + H+ + 4 H+ <=> Ubiquinol + NAD+ + 4 H+ (R11945, EC 7.1.1.2). Catalysed by NADH-quinone oxidoreductase subunit A: Mesil_1283; NADH-quinone oxidoreductase subunit B: Mesil_1282; NADH-quinone oxidoreductase subunit C: Mesil_1281; NADH-quinone oxidoreductase subunit D: Mesil_1280; NADH-quinone oxidoreductase subunit E: Mesil_1279; NADH-quinone oxidoreductase subunit F: Mesil_1278; NADH-quinone oxidoreductase subunit G: Mesil_1277; NADH-quinone oxidoreductase subunit H: Mesil_1276; NADH-quinone oxidoreductase subunit I: Mesil_1275; NADH-quinone oxidoreductase subunit J: Mesil_1274; NADH-quinone oxidoreductase subunit K: Mesil_1273; NADH-quinone oxidoreductase subunit L: Mesil_1272; NADH-quinone oxidoreductase subunit M: Mesil_1271; NADH-quinone oxidoreductase subunit N: Mesil_1270.
- D-Ribose 5-phosphate <=> 5-Phospho-alpha-D-ribose 1-diphosphate. ATP + D-Ribose 5-phosphate <=> AMP + 5-Phospho-alpha-D-ribose 1-diphosphate (R01049, EC 2.7.6.1). Catalysed by ribose-phosphate pyrophosphokinase: Mesil_0764, Mesil_2735.
- Thiosulfate <=> Sulfate. Thiosulfate + 5 H2O + 8 Ferricytochrome c <=> 2 Sulfate + 8 Ferrocytochrome c + 10 H+ (R10151). Catalysed by L-cysteine S-thiosulfotransferase: Mesil_3449, Mesil_3453; L-cysteine S-thiosulfotransferase: Mesil_3450, Mesil_3452; S-sulfosulfanyl-L-cysteine sulfohydrolase: Mesil_3451; sulfane dehydrogenase subunit SoxC: Mesil_3202, Mesil_3445; sulfur-oxidizing protein SoxY: Mesil_3455; sulfur-oxidizing protein SoxZ: Mesil_3454; S-disulfanyl-L-cysteine oxidoreductase SoxD: Mesil_3203, Mesil_3444.
- D-Ribose 5-phosphate + D-Glyceraldehyde 3-phosphate + L-Glutamine <=> Pyridoxal phosphate. D-Ribose 5-phosphate + D-Glyceraldehyde 3-phosphate + L-Glutamine <=> Pyridoxal phosphate + L-Glutamate + 3 H2O + Orthophosphate (R10089, EC 4.3.3.6). Catalysed by pyridoxal 5'-phosphate synthase pdxS subunit: Mesil_2040; pyridoxal 5'-phosphate synthase pdxT subunit: Mesil_2041.
- 2-Oxoadipate <=> Glutaryl-CoA. 2-Oxoadipate + CoA + NAD+ <=> Glutaryl-CoA + CO2 + NADH + H+ (R01933, EC 1.2.1.-). Catalysed by dihydrolipoyl dehydrogenase: Mesil_1132, Mesil_1945; 2-oxoglutarate dehydrogenase E2 component (dihydrolipoamide succinyltransferase): Mesil_1944.
- 6-Deoxy-6-sulfo-D-fructose <=> 6-Deoxy-6-sulfo-D-fructose 1-phosphate. ATP + 6-Deoxy-6-sulfo-D-fructose <=> ADP + 6-Deoxy-6-sulfo-D-fructose 1-phosphate (R10970, EC 2.7.1.184). Catalysed by sulfofructose kinase: Mesil_1019.
- Malonyl-[acyl-carrier protein] + Hexadecanoyl-[acp] <=> 3-Oxostearoyl-[acp]. Hexadecanoyl-[acp] + Malonyl-[acyl-carrier protein] <=> 3-Oxostearoyl-[acp] + Acyl-carrier protein + CO2 (R07762, EC 2.3.1.179). Catalysed by 3-oxoacyl-[acyl-carrier-protein] synthase II: Mesil_2565.
- 3-Oxostearoyl-[acp] <=> (3R)-3-Hydroxyoctadecanoyl-[acyl-carrier protein]. 3-Oxostearoyl-[acp] + NADPH + H+ <=> (3R)-3-Hydroxyoctadecanoyl-[acyl-carrier protein] + NADP+ (R07763, EC 1.1.1.100). Catalysed by 3-oxoacyl-[acyl-carrier protein] reductase: Mesil_0968, Mesil_2562, Mesil_2563, Mesil_2931.
- (3R)-3-Hydroxyoctadecanoyl-[acyl-carrier protein] <=> (2E)-Octadecenoyl-[acp]. (3R)-3-Hydroxyoctadecanoyl-[acyl-carrier protein] <=> (2E)-Octadecenoyl-[acp] + H2O (R07764, EC 2.3.1.-, 4.2.1.-). Catalysed by 3-hydroxyacyl-[acyl-carrier-protein] dehydratase: Mesil_0865.
- (2E)-Octadecenoyl-[acp] <=> Octadecanoyl-[acyl-carrier protein]. (2E)-Octadecenoyl-[acp] + NADH + H+ <=> Octadecanoyl-[acyl-carrier protein] + NAD+ (R07765, EC 1.3.1.9). Catalysed by enoyl-[acyl-carrier protein] reductase I: Mesil_0309.
- Octanoic acid <=> [Lipoyl-carrier protein E2]-N6-octanoyl-L-lysine. ATP + Octanoic acid + Lipoyl-carrier protein E2 <=> [Lipoyl-carrier protein E2]-N6-octanoyl-L-lysine + AMP + Diphosphate (R12429, EC 6.3.1.20). Catalysed by lipoate---protein ligase: Mesil_0965.
- Retinol <=> Retinal. Retinol + NAD+ <=> Retinal + NADH + H+ (R02124, EC 1.1.1.1). Catalysed by alcohol dehydrogenase, propanol-preferring: Mesil_0116.
- CoA <=> Acyl-carrier protein. CoA + Apo-[acyl-carrier protein] <=> Adenosine 3',5'-bisphosphate + Acyl-carrier protein (R01625, EC 2.7.8.7). Catalysed by holo-[acyl-carrier protein] synthase: Mesil_1327.
- Acetoacetyl-CoA <=> (S)-3-Hydroxybutanoyl-CoA. (S)-3-Hydroxybutanoyl-CoA + NADP+ <=> Acetoacetyl-CoA + NADPH + H+ (R01976, EC 1.1.1.157). Catalysed by 3-hydroxybutyryl-CoA dehydrogenase: Mesil_1466, Mesil_2315.
- 3-Oxopropanoate <=> beta-Alanine. beta-Alanine + 2-Oxoglutarate <=> 3-Oxopropanoate + L-Glutamate (R00908, EC 2.6.1.19, 2.6.1.55). Catalysed by 4-aminobutyrate aminotransferase: Mesil_1796; 4-aminobutyrate aminotransferase / (S)-3-amino-2-methylpropionate transaminase / 5-aminovalerate transaminase: Mesil_2400, Mesil_2405; taurine---2-oxoglutarate transaminase: Mesil_1870.
- Propanoyl-CoA <=> 2-Methylacetoacetyl-CoA. Propanoyl-CoA + Acetyl-CoA <=> CoA + 2-Methylacetoacetyl-CoA (R00927, EC 2.3.1.16). Catalysed by acetyl-CoA acyltransferase: Mesil_1803.
- Propanoyl-CoA <=> Enzyme N6-(S-propyldihydrolipoyl)lysine. Propanoyl-CoA + Enzyme N6-(dihydrolipoyl)lysine <=> CoA + Enzyme N6-(S-propyldihydrolipoyl)lysine (R10998, EC 2.3.1.168). Catalysed by 2-oxoisovalerate dehydrogenase E2 component (dihydrolipoyl transacylase): Mesil_1134.
- 2,5-Dichloro-4-oxohex-2-enedioate <=> 2,5-Dichloro-carboxymethylenebut-2-en-4-olide. 2,5-Dichloro-carboxymethylenebut-2-en-4-olide + H2O <=> 2,5-Dichloro-4-oxohex-2-enedioate (R06835, EC 3.1.1.45). Catalysed by carboxymethylenebutenolidase: Mesil_0424.
- L-Glutamate <=> L-Glutamine. L-Glutamine + H2O <=> L-Glutamate + Ammonia (R00256, EC 3.5.1.2, 6.3.5.5). Catalysed by carbamoyl-phosphate synthase large subunit: Mesil_2272; carbamoyl-phosphate synthase small subunit: Mesil_2356; phosphoribosylformylglycinamidine synthase subunit PurQ / glutaminase: Mesil_1055.
- L-Glutamate <=> D-Glutamate (R00260, EC 5.1.1.3). Catalysed by glutamate racemase: Mesil_3616.
- 2-Oxoglutarate <=> L-Glutamate. 2 L-Glutamate + NADP+ <=> L-Glutamine + 2-Oxoglutarate + NADPH + H+ (R00114, EC 1.4.1.13). Catalysed by glutamate synthase (NADPH) large chain: Mesil_1703.
- L-Glutamate <=> (S)-1-Pyrroline-5-carboxylate. (S)-1-Pyrroline-5-carboxylate + NAD+ + 2 H2O <=> L-Glutamate + NADH + H+ (R00707, EC 1.2.1.88). Catalysed by 1-pyrroline-5-carboxylate dehydrogenase: Mesil_3126.
- 2-Oxoglutarate <=> L-Glutamate. L-Glutamate + NAD+ + H2O <=> 2-Oxoglutarate + Ammonia + NADH + H+ (R00243, EC 1.4.1.3). Catalysed by glutamate dehydrogenase (NAD(P)+): Mesil_1504, Mesil_1505.
- Glyoxylate <=> (4R)-4-Hydroxy-2-oxoglutarate. (4R)-4-Hydroxy-2-oxoglutarate <=> Pyruvate + Glyoxylate (R00471, EC 4.1.3.16). Catalysed by 4-hydroxy-2-oxoglutarate aldolase: Mesil_2236.
- (4R)-4-Hydroxy-2-oxoglutarate <=> L-erythro-4-Hydroxyglutamate. L-erythro-4-Hydroxyglutamate + 2-Oxoglutarate <=> (4R)-4-Hydroxy-2-oxoglutarate + L-Glutamate (R05052, EC 2.6.1.1). Catalysed by aspartate aminotransferase: Mesil_3018.
- L-erythro-4-Hydroxyglutamate <=> L-1-Pyrroline-3-hydroxy-5-carboxylate. L-1-Pyrroline-3-hydroxy-5-carboxylate + NAD+ + 2 H2O <=> L-erythro-4-Hydroxyglutamate + NADH + H+ (R04444, EC 1.2.1.88). Catalysed by 1-pyrroline-5-carboxylate dehydrogenase: Mesil_3126.
- L-erythro-4-Hydroxyglutamate <=> L-1-Pyrroline-3-hydroxy-5-carboxylate. L-1-Pyrroline-3-hydroxy-5-carboxylate + NADP+ + 2 H2O <=> L-erythro-4-Hydroxyglutamate + NADPH + H+ (R04445, EC 1.2.1.88). Catalysed by 1-pyrroline-5-carboxylate dehydrogenase: Mesil_3126.
- L-erythro-4-Hydroxyglutamate <=> L-4-Hydroxyglutamate semialdehyde. L-erythro-4-Hydroxyglutamate + NADH + H+ <=> L-4-Hydroxyglutamate semialdehyde + NAD+ + H2O (R05051, EC 1.2.1.88). Catalysed by 1-pyrroline-5-carboxylate dehydrogenase: Mesil_3126.
- Glyoxylate <=> Glycolate. Glycolate + Acceptor <=> Glyoxylate + Reduced acceptor (R00476, EC 1.1.99.14). Catalysed by glycolate dehydrogenase FAD-linked subunit: Mesil_1429, Mesil_2133; glycolate dehydrogenase FAD-binding subunit: Mesil_1428, Mesil_3027; glycolate dehydrogenase iron-sulfur subunit: Mesil_1427.
- L-Serine + Glyoxylate <=> Glycine + Hydroxypyruvate. L-Serine + Pyruvate <=> Hydroxypyruvate + L-Alanine (R00585, EC 2.6.1.51). Catalysed by alanine-glyoxylate transaminase / serine-glyoxylate transaminase / serine-pyruvate transaminase: Mesil_0977.
- Glycine <=> L-2-Amino-3-oxobutanoic acid. Acetyl-CoA + Glycine <=> CoA + L-2-Amino-3-oxobutanoic acid (R00371, EC 2.3.1.29). Catalysed by glycine C-acetyltransferase: Mesil_2957.
- Glycine <=> L-Threonine. L-Threonine <=> Glycine + Acetaldehyde (R00751, EC 4.1.2.48). Catalysed by threonine aldolase: Mesil_3186.
- Acetate <=> Acetyl adenylate. ATP + Acetate <=> Diphosphate + Acetyl adenylate (R00316, EC 6.2.1.1). Catalysed by acetyl-CoA synthetase: Mesil_1441, Mesil_1587, Mesil_1588.
- Acetyl adenylate <=> Acetyl-CoA. Acetyl adenylate + CoA <=> AMP + Acetyl-CoA (R00236, EC 6.2.1.1). Catalysed by acetyl-CoA synthetase: Mesil_1441, Mesil_1587, Mesil_1588.
- Pyruvate <=> (R)-Lactate. (R)-Lactate + 2 Ferricytochrome c <=> Pyruvate + 2 Ferrocytochrome c + 2 H+ (R00197, EC 1.1.2.4). Catalysed by D-lactate dehydrogenase (cytochrome): Mesil_0780.
- Acetyl phosphate <=> Acetate. Acetyl phosphate + H2O <=> Acetate + Orthophosphate (R00317, EC 3.6.1.7). Catalysed by acylphosphatase: Mesil_2257.
- Pyruvate <=> Acetyl-CoA. Pyruvate + CoA + NAD+ <=> Acetyl-CoA + CO2 + NADH + H+ (R00209, EC 1.2.1.104). Catalysed by pyruvate dehydrogenase E1 component subunit alpha: Mesil_1852; pyruvate dehydrogenase E1 component subunit beta: Mesil_1851; pyruvate dehydrogenase E1 component: Mesil_3112; dihydrolipoyl dehydrogenase: Mesil_1132, Mesil_1945; pyruvate dehydrogenase E2 component (dihydrolipoyllysine-residue acetyltransferase): Mesil_3113.
- Pyruvate <=> L-Cysteine. L-Cysteine + H2O <=> Hydrogen sulfide + Pyruvate + Ammonia (R00782, EC 4.4.1.13). Catalysed by cysteine-S-conjugate beta-lyase: Mesil_3169.
- L-Cystine <=> Thiocysteine. L-Cystine + H2O <=> Pyruvate + Ammonia + Thiocysteine (R02408, EC 4.4.1.13). Catalysed by cysteine-S-conjugate beta-lyase: Mesil_3169.
- L-Cysteate <=> 3-Sulfopyruvate. L-Cysteate + 2-Oxoglutarate <=> 3-Sulfopyruvate + L-Glutamate (R02433, EC 2.6.1.1). Catalysed by aspartate aminotransferase: Mesil_3018.
- D-Alanine <=> D-Alanyl-D-alanine. ATP + 2 D-Alanine <=> ADP + Orthophosphate + D-Alanyl-D-alanine (R01150, EC 6.3.2.4). Catalysed by D-alanine-D-alanine ligase: Mesil_0661.
- Pyruvate <=> Mercaptopyruvate. Mercaptopyruvate + Thioredoxin <=> Hydrogen sulfide + Pyruvate + Thioredoxin disulfide (R03105, EC 2.8.1.2). Catalysed by thiosulfate/3-mercaptopyruvate sulfurtransferase: Mesil_1326, Mesil_2270, Mesil_3170.
- 3-Sulfinylpyruvate <=> 3-Sulfino-L-alanine. 3-Sulfino-L-alanine + 2-Oxoglutarate <=> 3-Sulfinylpyruvate + L-Glutamate (R02619, EC 2.6.1.1). Catalysed by aspartate aminotransferase: Mesil_3018.
- L-Cysteine + [Enzyme]-cysteine <=> [Enzyme]-S-sulfanylcysteine. [Enzyme]-cysteine + L-Cysteine <=> [Enzyme]-S-sulfanylcysteine + L-Alanine (R07460, EC 2.8.1.7). Catalysed by cysteine desulfurase: Mesil_1592.
- Taurine <=> Sulfoacetaldehyde. Taurine + 2-Oxoglutarate <=> Sulfoacetaldehyde + L-Glutamate (R01684, EC 2.6.1.55). Catalysed by taurine---2-oxoglutarate transaminase: Mesil_1870.
- Mercaptopyruvate <=> L-Cysteine. L-Cysteine + 2-Oxoglutarate <=> Mercaptopyruvate + Glutamate (R00896, EC 2.6.1.1). Catalysed by aspartate aminotransferase: Mesil_3018.
- Phosphoenolpyruvate <=> Pyruvate. Nucleoside triphosphate + Pyruvate <=> NDP + Phosphoenolpyruvate (R02320, EC 2.7.1.40). Catalysed by pyruvate kinase: Mesil_0004.
- Glyoxylate <=> Glycolate. Glycolate + NAD+ <=> Glyoxylate + NADH + H+ (R00717, EC 1.1.1.26). Catalysed by glyoxylate reductase: Mesil_2536.
- 2-Oxoglutarate <=> Succinyl-CoA. 2-Oxoglutarate + CoA + NAD+ <=> Succinyl-CoA + CO2 + NADH + H+ (R08549, EC 1.2.1.105). Catalysed by 2-oxoglutarate dehydrogenase E1 component: Mesil_1943; dihydrolipoyl dehydrogenase: Mesil_1132, Mesil_1945; 2-oxoglutarate dehydrogenase E2 component (dihydrolipoamide succinyltransferase): Mesil_1944.
- D-Glutamate <=> D-Glutamine. D-Glutamine + H2O <=> D-Glutamate + Ammonia (R01579, EC 3.5.1.2). Catalysed by phosphoribosylformylglycinamidine synthase subunit PurQ / glutaminase: Mesil_1055.
- 4-Hydroxybutanoic acid <=> 4-Hydroxybutyryl-CoA. 4-Hydroxybutanoic acid + Acetyl-CoA <=> 4-Hydroxybutyryl-CoA + Acetate (R05336, EC 2.8.3.-). Catalysed by 4-hydroxybutyrate CoA-transferase: Mesil_1257.
- 2-Hydroxy-6-oxoocta-2,4,7-trienoate <=> 3-Vinylcatechol. 3-Vinylcatechol + Oxygen <=> 2-Hydroxy-6-oxoocta-2,4,7-trienoate (R05404, EC 1.13.11.2). Catalysed by catechol 2,3-dioxygenase: Mesil_1138.
- 2-Methylpropanoyl-CoA <=> 2-Methylprop-2-enoyl-CoA. 2-Methylpropanoyl-CoA + Acceptor <=> 2-Methylprop-2-enoyl-CoA + Reduced acceptor (R02661, EC 1.3.8.7). Catalysed by acyl-CoA dehydrogenase: Mesil_0298, Mesil_2292.
- 2-Methylprop-2-enoyl-CoA <=> (S)-3-Hydroxyisobutyryl-CoA. 2-Methylprop-2-enoyl-CoA + H2O <=> (S)-3-Hydroxyisobutyryl-CoA (R04224, EC 4.2.1.17). Catalysed by enoyl-CoA hydratase: Mesil_1709.
- (S)-3-Hydroxyisobutyrate <=> (S)-Methylmalonate semialdehyde. (S)-3-Hydroxyisobutyrate + NAD+ <=> (S)-Methylmalonate semialdehyde + NADH + H+ (R05066, EC 1.1.1.31). Catalysed by 3-hydroxyisobutyrate dehydrogenase: Mesil_0836.
- (S)-Methylmalonate semialdehyde <=> Propanoyl-CoA. (S)-Methylmalonate semialdehyde + CoA + NAD+ <=> Propanoyl-CoA + CO2 + NADH + H+ (R00935, EC 1.2.1.27). Catalysed by malonate-semialdehyde dehydrogenase (acetylating) / methylmalonate-semialdehyde dehydrogenase: Mesil_1872.
- (S)-Methylmalonate semialdehyde <=> L-3-Aminoisobutanoate. L-3-Aminoisobutanoate + 2-Oxoglutarate <=> (S)-Methylmalonate semialdehyde + L-Glutamate (R04188, EC 2.6.1.22). Catalysed by 4-aminobutyrate aminotransferase / (S)-3-amino-2-methylpropionate transaminase / 5-aminovalerate transaminase: Mesil_2400, Mesil_2405.
- 2-Methylpropanoyl-CoA <=> [Dihydrolipoyllysine-residue (2-methylpropanoyl)transferase] S-(2-methylpropanoyl)dihydrolipoyllysine. 2-Methylpropanoyl-CoA + Enzyme N6-(dihydrolipoyl)lysine <=> CoA + [Dihydrolipoyllysine-residue (2-methylpropanoyl)transferase] S-(2-methylpropanoyl)dihydrolipoyllysine (R02662, EC 2.3.1.168). Catalysed by 2-oxoisovalerate dehydrogenase E2 component (dihydrolipoyl transacylase): Mesil_1134.
- 2-Phenylacetamide <=> Phenylacetic acid. 2-Phenylacetamide + H2O <=> Phenylacetic acid + Ammonia (R02540, EC 3.5.1.4). Catalysed by amidase: Mesil_0417, Mesil_2678.
- L-Phenylalanine <=> Phenethylamine. L-Phenylalanine <=> Phenethylamine + CO2 (R00699, EC 4.1.1.28). Catalysed by aromatic-L-amino-acid/L-tryptophan decarboxylase: Mesil_1832.
- 4-Hydroxyphenylacetate <=> 3,4-Dihydroxyphenylacetate. 4-Hydroxyphenylacetate + Oxygen + NADH + H+ <=> 3,4-Dihydroxyphenylacetate + NAD+ + H2O (R02698, EC 1.14.14.9). Catalysed by 4-hydroxyphenylacetate 3-monooxygenase: Mesil_2312; flavin reductase (NADH): Mesil_2313.
- Mandelonitrile <=> Prunasin. Prunasin + H2O <=> Mandelonitrile + D-Glucose (R02558, EC 3.2.1.21). Catalysed by beta-glucosidase: Mesil_0456, Mesil_0692.
- Prunasin <=> Amygdalin. Prunasin + D-Glucose <=> Amygdalin + H2O (R02985, EC 3.2.1.21). Catalysed by beta-glucosidase: Mesil_0456, Mesil_0692.

This pathway is Metabolic pathways - Allomeiothermus silvanus.
KEGG pathway msv01100
